One subsystem of GCA_001314995.1 (dienerlab/2026_strain_course), a genome-scale metabolic model of an organism or community that the file does not name: 3 reactions and 2 genes.

1. Fe2+:NAD+ oxidoreductase, EC 1.16.1.7
   NADH + 2 fe3 => H+ + NAD + 2 Fe2+  (cytosol)
   KEGG R00092; MetaNetX MNXR106384

2. Superoxide:superoxide oxidoreductase, EC 1.15.1.1
   2 H+ + 2 O2- => H2O2 + O2  (cytosol)
   Genes: CP012938_1_962

3. L-methionine:2-oxo-acid aminotransferase, EC 2.6.1.88
   L-Methionine + 2-Oxo acid <=> H+ + 4-methylthio 2-oxobutyrate + L-Amino acid  (cytosol)
   Genes: CP012938_1_3979
   KEGG R08618; MetaNetX MNXR112138

Genes: CP012938_1_962, CP012938_1_3979

Subsystem: ethylene biosynthesis III (microbes)